# Biosynthesis of various siderophores - Nostoc sp. NIES-3756
KEGG pathway non00975
Organism: Nostoc sp. NIES-3756 (Prokaryotes > Bacteria > Cyanobacteriota > Nostoc)
Derived from the reference map by orthology, which does not show that the pathway is active here.
Class: Metabolism > Biosynthesis of other secondary metabolites

## Reactions
- Links L-Aspartate 4-semialdehyde and L-2,4-Diaminobutanoate. L-Glutamate + L-Aspartate 4-semialdehyde <=> 2-Oxoglutarate + L-2,4-Diaminobutanoate (R06977, EC 2.6.1.76). Catalysed by diaminobutyrate-2-oxoglutarate transaminase: NOS3756_36280.
- Links L-2,4-Diaminobutanoate and 1,3-Diaminopropane. L-2,4-Diaminobutanoate <=> 1,3-Diaminopropane + CO2 (R07650, EC 4.1.1.86). Catalysed by L-2,4-diaminobutyrate decarboxylase: NOS3756_36270.
- Cadaverine + FADH2 + Oxygen <=> N-Hydroxycadaverine + FAD + H2O (R13598, EC 1.14.13.-). Catalysed by putrescine/cadaverine/1,3-diaminopropane N-hydroxylase: NOS3756_36240.
